One subsystem of GCF_019125695.1 (pascalaldo/bigg_models_data), a genome-scale metabolic model of an organism or community that the file does not name: 19 reactions and 23 genes.
The model file names no subsystems; reactions are grouped by the subsystem or pathway that their identifiers have in BiGG, VMH, KEGG or MetaCyc, so a group may be only a fragment of its pathway.

- D-Erythrose 4-phosphate + H2O + Phosphoenolpyruvate → 2-Dehydro-3-deoxy-D-arabino-heptonate 7-phosphate + Phosphate in the cytosol. 3-deoxy-D-arabino-heptulosonate 7-phosphate synthetase (EC 2.5.1.54), encoded by CLOINNGCF_019125695_16975.
- 2-Dehydro-3-deoxy-D-arabino-heptonate 7-phosphate → 3-Dehydroquinate + Phosphate in the cytosol. 3-dehydroquinate synthase (EC 4.2.3.4), encoded by CLOINNGCF_019125695_12870.
- 3-Dehydroquinate → 3-Dehydroshikimate + H2O in the cytosol. 3-dehydroquinate dehydratase, irreversible (EC 4.2.1.10), encoded by CLOINNGCF_019125695_08380 or CLOINNGCF_019125695_08535 or CLOINNGCF_019125695_17020.
- 3-Dehydroshikimate + H+ + NADPH ⇌ NADP+ + Shikimate in the cytosol. Shikimate dehydrogenase (EC 1.1.1.25, 1.1.1.282), encoded by CLOINNGCF_019125695_16980 or CLOINNGCF_019125695_16995.
- ATP + Shikimate → ADP + H+ + Shikimate 5-phosphate in the cytosol. Shikimate kinase (EC 2.7.1.71), no gene assigned.
- Phosphoenolpyruvate + Shikimate 5-phosphate ⇌ 5-O-(1-Carboxyvinyl)-3-phosphoshikimate + Phosphate in the cytosol. 3-phosphoshikimate 1-carboxyvinyltransferase (EC 2.5.1.19), encoded by CLOINNGCF_019125695_12885.
- 5-O-(1-Carboxyvinyl)-3-phosphoshikimate → Chorismate + Phosphate in the cytosol. Chorismate synthase (EC 4.2.3.5), encoded by CLOINNGCF_019125695_12875.
- Chorismate + L-Glutamine → Anthranilate + L-Glutamate + H+ + Pyruvate in the cytosol. Anthranilate synthase (EC 4.1.3.27), encoded by CLOINNGCF_019125695_02160 or (CLOINNGCF_019125695_02155 and CLOINNGCF_019125695_02160).
- Anthranilate + 5-Phospho-alpha-D-ribose 1-diphosphate → Diphosphate + N-(5-Phospho-D-ribosyl)anthranilate in the cytosol. Anthranilate phosphoribosyltransferase (EC 2.4.2.18), encoded by CLOINNGCF_019125695_02160 or CLOINNGCF_019125695_02165.
- N-(5-Phospho-D-ribosyl)anthranilate → 1-(2-Carboxyphenylamino)-1-deoxy-D-ribulose 5-phosphate in the cytosol. Phosphoribosylanthranilate isomerase (irreversible) (EC 5.3.1.24), encoded by CLOINNGCF_019125695_02175.
- 1-(2-Carboxyphenylamino)-1-deoxy-D-ribulose 5-phosphate + H+ → C'-(3-Indolyl)-glycerol 3-phosphate + CO2 + H2O in the cytosol. Indole-3-glycerol-phosphate synthase (EC 4.1.1.48), encoded by CLOINNGCF_019125695_02170.
- C'-(3-Indolyl)-glycerol 3-phosphate + L-Serine → Glyceraldehyde 3-phosphate + H2O + L-Tryptophan in the cytosol. Tryptophan synthase (indoleglycerol phosphate) (EC 4.2.1.20), encoded by CLOINNGCF_019125695_02180 or (CLOINNGCF_019125695_02180 and CLOINNGCF_019125695_02185).
- C'-(3-Indolyl)-glycerol 3-phosphate → Glyceraldehyde 3-phosphate + Indole in the cytosol. Tryptophan synthase (indoleglycerol phosphate) (EC 4.1.2.8, 4.2.1.20), encoded by CLOINNGCF_019125695_02180 or CLOINNGCF_019125695_02185.
- Indole + L-Serine → H2O + L-Tryptophan in the cytosol. Tryptophan synthase (indole) (EC 4.2.1.122, 4.2.1.20), encoded by CLOINNGCF_019125695_02180.
- 2-Oxoglutarate + L-Phenylalanine ⇌ L-Glutamate + Phenylpyruvate in the cytosol. Phenylalanine transaminase (EC 2.6.1.1, 2.6.1.5, 2.6.1.57, 2.6.1.9), encoded by CLOINNGCF_019125695_03510 or CLOINNGCF_019125695_05970 or CLOINNGCF_019125695_06630 or CLOINNGCF_019125695_06640.
- 2-Oxoglutarate + L-Tyrosine ⇌ 3-(4-Hydroxyphenyl)pyruvate + L-Glutamate in the cytosol. Tyrosine transaminase (EC 2.6.1.1, 2.6.1.5, 2.6.1.57, 2.6.1.9), encoded by CLOINNGCF_019125695_03510 or CLOINNGCF_019125695_05970 or CLOINNGCF_019125695_06630 or CLOINNGCF_019125695_06640.
- Chorismate → Prephenate in the cytosol. Chorismate mutase (EC 5.4.99.5), encoded by CLOINNGCF_019125695_01170 or CLOINNGCF_019125695_12865 or CLOINNGCF_019125695_16975.
- NAD+ + Prephenate → 3-(4-Hydroxyphenyl)pyruvate + CO2 + NADH in the cytosol. Prephenate dehydrogenase (EC 1.3.1.12), encoded by CLOINNGCF_019125695_12890.
- H+ + Prephenate → CO2 + H2O + Phenylpyruvate in the cytosol. Prephenate dehydratase (EC 4.2.1.51, 4.2.1.91), encoded by CLOINNGCF_019125695_12865.

Subsystem: Tyrosine, Tryptophan, and Phenylalanine Metabolism